One subsystem of The modle of strain K12 (y1zh2/the-GEM-of-Kosakonia), a genome-scale metabolic model of an organism or community that the file does not name: 16 reactions and 19 genes.
The model file names no subsystems; reactions are grouped by the subsystem or pathway that their identifiers have in BiGG, VMH, KEGG or MetaCyc, so a group may be only a fragment of its pathway.

1. N-Acetylneuraminate pyruvate-lyase, EC 2.5.1.56
   N-Acetyl-D-mannosamine + H2O + Phosphoenolpyruvate <=> N-Acetylneuraminate + Phosphate  (cytosol)

2. Murein polymerizing transglycosylase
   2 Undecaprenyl-diphospho-N-acetylmuramoyl-(N-acetylglucosamine)-L-ala-D-glu-meso-2,6-diaminopimeloyl-D-ala-D-ala [cytosol] => 2 H+ [cytosol] + Two linked disacharide pentapeptide murein units (uncrosslinked, middle of chain) [periplasm] + 2 Undecaprenyl diphosphate [cytosol]
   Genes: orf00320 or orf01133 or orf03093 or orf03536 or (orf00320 and orf02708) or (orf01133 and orf02708) or (orf02708 and orf03536) or (orf00320 and orf02708 and orf03591) or (orf00464 and orf02708 and orf03591) or (orf01133 and orf02708 and orf03591) or (orf02708 and orf03536 and orf03591)

3. Murein crosslinking transpeptidase 1A:(A2pm->D-ala) (periplasm)
   Two linked disacharide pentapeptide murein units (uncrosslinked, middle of chain) => D-Alanine + Two disacharide linked murein units, pentapeptide crosslinked tetrapeptide (A2pm->D-ala) (middle of chain)  (periplasm)
   Genes: orf00320 or orf03092 or orf03536 or orf03596 or (orf00320 and orf03092 and orf03596) or (orf03092 and orf03536 and orf03596)

4. Murein D,D-carboxypeptidase (murein5px4p) (periplasm), EC 3.4.16.4
   H2O + Two disacharide linked murein units, pentapeptide crosslinked tetrapeptide (A2pm->D-ala) (middle of chain) => D-Alanine + Two disacharide linked murein units, tetrapeptide corsslinked tetrapeptide (A2pm->D-ala) (middle of chain)  (periplasm)
   Genes: orf00489 or orf01617 or orf02901 or orf03095 or orf03376

5. Murein L,D-carboxypeptidase (murein5px4p) (periplasm), EC 3.4.17.13
   H2O + Two disacharide linked murein units, pentapeptide crosslinked tetrapeptide (A2pm->D-ala) (middle of chain) => D-Alanyl-D-alanine + Two disacharide linked murein units, tripeptide crosslinked tetrapeptide (A2pm->D-ala) (middle of chain)  (periplasm)
   Genes: orf01628 or orf02465 or orf02661 or orf02821 or orf02942

6. Murein crosslinking transpeptidase 1B:(A2pm->A2pm) (periplasm)
   Two linked disacharide pentapeptide murein units (uncrosslinked, middle of chain) => D-Alanyl-D-alanine + Two disacharide linked murein units, pentapeptide corsslinked tripeptide (A2pm->A2pm) (middle of chain)  (periplasm)
   Genes: orf00320 or orf02465 or orf02821 or orf03536

7. Murein L,D-carboxypeptidase (murein5px3p) (periplasm), EC 3.4.17.13
   H2O + Two disacharide linked murein units, pentapeptide corsslinked tripeptide (A2pm->A2pm) (middle of chain) => D-Alanyl-D-alanine + Two disacharide linked murein units, tripeptide crosslinked tripeptide (A2pm->A2pm) (middle of chain)  (periplasm)
   Genes: orf01628 or orf02465 or orf02661 or orf02821 or orf02942

8. Murein D,D-carboxypeptidase (murein5p5p) (periplasm), EC 3.4.16.4
   H2O + Two linked disacharide pentapeptide murein units (uncrosslinked, middle of chain) => D-Alanine + Two linked disacharide pentapeptide and tetrapeptide murein units (uncrosslinked, middle of chain)  (periplasm)
   Genes: orf00489 or orf01617 or orf02901 or orf03095 or orf03376

9. Murein D,D-carboxypeptidase (murein5p4p) (periplasm), EC 3.4.16.4
   H2O + Two linked disacharide pentapeptide and tetrapeptide murein units (uncrosslinked, middle of chain) => D-Alanine + Two linked disacharide tetrapeptide murein units (uncrosslinked, middle of chain)  (periplasm)
   Genes: orf00489 or orf01617 or orf02901 or orf03095 or orf03376

10. Murein L,D-carboxypeptidase (murein4p4p) (periplasm), EC 3.4.17.13
   H2O + Two linked disacharide tetrapeptide murein units (uncrosslinked, middle of chain) => D-Alanine + Two linked disacharide tetrapeptide and tripeptide murein units (uncrosslinked, middle of chain)  (periplasm)
   Genes: orf01628 or orf02465 or orf02661 or orf02821 or orf02942

11. Murein L,D-carboxypeptidase (murein4p3p) (periplasm), EC 3.4.17.13
   H2O + Two linked disacharide tetrapeptide and tripeptide murein units (uncrosslinked, middle of chain) => D-Alanine + Two linked disacharide tripeptide murein units (uncrosslinked, middle of chain)  (periplasm)
   Genes: orf01628 or orf02465 or orf02661 or orf02821 or orf02942

12. Murein L,D-carboxypeptidase (murein5p5p) (periplasm), EC 3.4.17.13
   H2O + Two linked disacharide pentapeptide murein units (uncrosslinked, middle of chain) => D-Alanyl-D-alanine + Two linked disacharide pentapeptide and tripeptide murein units (uncrosslinked, middle of chain)  (periplasm)
   Genes: orf01628 or orf02465 or orf02661 or orf02821 or orf02942

13. Murein D,D-carboxypeptidase (murein5p3p) (periplasm), EC 3.4.16.4
   H2O + Two linked disacharide pentapeptide and tripeptide murein units (uncrosslinked, middle of chain) => D-Alanine + Two linked disacharide tetrapeptide and tripeptide murein units (uncrosslinked, middle of chain)  (periplasm)
   Genes: orf00489 or orf01617 or orf02901 or orf03095 or orf03376

14. Murein polymerizing transglycosylase 2 (three linked units)
   Two linked disacharide pentapeptide murein units (uncrosslinked, middle of chain) [periplasm] + Undecaprenyl-diphospho-N-acetylmuramoyl-(N-acetylglucosamine)-L-ala-D-glu-meso-2,6-diaminopimeloyl-D-ala-D-ala [cytosol] => H+ [cytosol] + Three linked disacharide pentapeptide murein units (uncrosslinked, middle of chain) [periplasm] + Undecaprenyl diphosphate [cytosol]
   Genes: orf00320 or orf01133 or orf03093 or orf03536 or (orf00320 and orf02708) or (orf01133 and orf02708) or (orf02708 and orf03536) or (orf00320 and orf02708 and orf03591) or (orf00464 and orf02708 and orf03591) or (orf01133 and orf02708 and orf03591) or (orf02708 and orf03536 and orf03591)

15. Murein crosslinking transpeptidase 1A:(A2pm->D-ala) (periplasm)
   Three linked disacharide pentapeptide murein units (uncrosslinked, middle of chain) => 2 D-Alanine + Three disacharide linked murein units (pentapeptide crosslinked tetrapeptide (A2pm->D-ala) tetrapeptide corsslinked tetrapeptide (A2pm->D-ala)) (middle of chain)  (periplasm)
   Genes: orf00320 or orf03092 or orf03536 or orf03596 or (orf00320 and orf03092 and orf03596) or (orf03092 and orf03536 and orf03596)

16. Murein D,D-carboxypeptidase (murein5px4px4p) (periplasm), EC 3.4.16.4
   H2O + Three disacharide linked murein units (pentapeptide crosslinked tetrapeptide (A2pm->D-ala) tetrapeptide corsslinked tetrapeptide (A2pm->D-ala)) (middle of chain) => D-Alanine + Three disacharide linked murein units (tetrapeptide crosslinked tetrapeptide (A2pm->D-ala) & tetrapeptide corsslinked tetrapeptide (A2pm->D-ala)) (middle of chain)  (periplasm)
   Genes: orf00489 or orf01617 or orf02901 or orf03095 or orf03376

Genes: orf00320, orf03092, orf03536, orf03596, orf02465, orf02821, orf00489, orf01617, orf02901, orf03095, orf03376, orf01628, orf02661, orf02942, orf01133, orf03093, orf02708, orf03591, orf00464

Subsystem: Murein Biosynthesis